. (ModelSEED/MicrobiomeNotebooks): Streptomycin biosynthesis
Organism: Alistipes finegoldii DSM 17242
7 reactions and 11 genes.
The model file names no subsystems; reactions are grouped by the subsystem or pathway that their identifiers have in BiGG, VMH, KEGG or MetaCyc, so a group may be only a fragment of its pathway.

1. dTTP:alpha-D-glucose-1-phosphate thymidylyltransferase (rxn01675_c0), EC 2.7.7.24
   Glucose-1-phosphate + TTP => PPi + dTDPglucose  (cytosol)
   Genes: LHJMMB_06840 or LHJMMB_15010

2. dTDPglucose 4,6-hydro-lyase (rxn01997_c0), EC 4.2.1.46
   dTDPglucose => H2O + dTDP-4-oxo-6-deoxy-D-glucose  (cytosol)
   Genes: LHJMMB_06810 or LHJMMB_14260 or LHJMMB_14995

3. dTDP-4-dehydro-6-deoxy-D-glucose 3,5-epimerase (rxn02000_c0), EC 5.1.3.13
   dTDP-4-oxo-6-deoxy-D-glucose <=> dTDP-4-oxo-L-rhamnose  (cytosol)
   Genes: LHJMMB_06830 or LHJMMB_15005

4. dTDP-6-deoxy-L-mannose:NADP+ 4-oxidoreductase (rxn02003_c0), EC 1.1.1.133
   NADP + dTDP-rhamnose <=> NADPH + H+ + dTDP-4-oxo-L-rhamnose  (cytosol)
   Genes: LHJMMB_06820 or LHJMMB_15000

5. ATP:D-glucose 6-phosphotransferase (rxn00216_c0), EC 2.7.1.1, 2.7.1.2
   ATP + D-Glucose <=> ADP + H+ + D-glucose-6-phosphate  (cytosol)
   Genes: LHJMMB_06265

6. 1D-myo-inositol-3-phosphate lyase (isomerizing) (rxn05072_c0), EC 5.5.1.4
   D-glucose-6-phosphate => Inositol 3-phosphate  (cytosol)

7. 1D-myo-Inositol 3-phosphate phosphohydrolase (rxn00883_c0), EC 3.1.3.25
   H2O + Inositol 3-phosphate => Phosphate + L-Inositol  (cytosol)
   Genes: LHJMMB_15435